One subsystem of AGORA2 Clostridium clostridioforme 90A3, a genome-scale metabolic model of Clostridium clostridioforme 90A3, version 2.01: 24 reactions and 71 genes.

1. Allose 6-phosphate isomerase, EC 5.3.1.6
   D-Allose 6-phosphate <=> Allulose 6-phosphate  (cytosol)
   Genes: WP_002584190.1

2. ATP:erythritol 4-phosphotransferase
   ATP + Erythritol <=> ADP + D-Erythritol 4-phosphate  (cytosol)
   Genes: HMPREF1088_RS01090 or WP_002585172.1 or HMPREF1088_RS23015

3. D-Fructose 1-Phosphate D-Glyceraldehyde-3-Phosphate-Lyase, EC 4.1.2.13
   D-Fructose 1-phosphate <=> Dihydroxyacetone phosphate + D-Glyceraldehyde  (cytosol)
   Genes: (HMPREF1088_RS18965 or HMPREF1088_RS24200 or HMPREF1088_RS04350 or HMPREF1088_RS20430 or HMPREF1088_RS18970 or HMPREF1088_RS13625 or HMPREF1088_RS16535) or WP_002584158.1

4. L-fuculose 1-phosphate aldolase, EC 4.1.2.17
   L-Fuculose 1-phosphate <=> Dihydroxyacetone phosphate + (S)-lactaldehyde  (cytosol)
   Genes: HMPREF1088_RS23685

5. Rhamnulose-1-phosphate aldolase, EC 4.1.2.19
   L-Rhamnulose 1-phosphate <=> Dihydroxyacetone phosphate + (S)-lactaldehyde  (cytosol)
   Genes: HMPREF1088_RS24685 or WP_002587568.1

6. Triokinase, EC 2.7.1.28
   ATP + D-Glyceraldehyde => ADP + Glyceraldehyde 3-phosphate + H+  (cytosol)
   Genes: WP_002586035.1 or HMPREF1088_RS02235 or HMPREF1088_RS02415 or WP_002586067.1

7. Fructose-2, 6-Bisphosphate 2-Phosphatase, EC 3.1.3.46
   beta-D-fructofuranose 2,6-bisphosphate(4-) + H2O => D-Fructose 6-phosphate + phosphate  (cytosol)
   Genes: HMPREF1088_RS06770

8. ADP:D-fructose-6-phosphate 1-phosphotransferase
   ADP + D-Fructose 6-phosphate <=> AMP + D-Fructose 1,6-bisphosphate + H+  (cytosol)
   Genes: HMPREF1088_RS14625 or HMPREF1088_RS04595 or WP_002583881.1 or HMPREF1088_RS04545 or HMPREF1088_RS10310 or HMPREF1088_RS16540 or HMPREF1088_RS22155 or HMPREF1088_RS24185 or WP_002585610.1 or WP_002586719.1 or WP_002585620.1

9. Mannose-6-Phosphate Isomerase, EC 5.3.1.8
   D-Mannose 6-phosphate <=> D-Fructose 6-phosphate  (cytosol)
   Genes: HMPREF1088_RS23960 or WP_002584695.1 or HMPREF1088_RS07665 or HMPREF1088_RS00725

10. L-fucose isomerase, EC 5.3.1.25
   L-fucose <=> L-fuculose  (cytosol)
   Genes: HMPREF1088_RS08870 or WP_002584160.1

11. L-fuculokinase, EC 2.7.1.51
   ATP + L-fuculose => ADP + L-Fuculose 1-phosphate + H+  (cytosol)
   Genes: HMPREF1088_RS08875

12. Fucokinase, EC 2.7.1.52
   ATP + L-fucose => ADP + L-Fucose 1-phosphate + H+  (cytosol)
   Genes: HMPREF1088_RS00995 or WP_038259197.1

13. mannose-1-phosphate guanylyltransferase, EC 2.7.7.13
   GTP + H+ + D-Mannose 1-phosphate => GDP-alpha-D-mannose(2-) + Diphosphate  (cytosol)
   Genes: WP_002587322.1 or WP_002587322.1

14. Mannose-1-Phosphate Guanylyltransferase (GDP), EC 2.7.7.22
   GDP + H+ + D-Mannose 1-phosphate => GDP-alpha-D-mannose(2-) + phosphate  (cytosol)
   Genes: HMPREF1088_RS20040 or HMPREF1088_RS20040

15. Alpha-galactosidase (EC 3.2.1.22)
   H2O + mannotriose (beta-1,4) <=> D-Galactose + Melibiose  (cytosol)
   Genes: HMPREF1088_RS05325 or HMPREF1088_RS24075 or WP_002584232.1 or HMPREF1088_RS05885 or HMPREF1088_RS08510 or WP_002584487.1 or HMPREF1088_RS13085

16. mannitol:NAD+ 1-oxidoreductase
   D-Mannitol + NAD+ <=> H+ + D-Mannose + NADH  (cytosol)
   Genes: WP_002587774.1 or WP_002585671.1

17. Hexokinase (D-Mannose:ATP), EC 2.7.1.1, 2.7.1.7
   ATP + D-Mannose => ADP + H+ + D-Mannose 6-phosphate  (cytosol)

18. Phosphomannomutase, EC 5.4.2.8
   D-Mannose 1-phosphate <=> D-Mannose 6-phosphate  (cytosol)
   Genes: HMPREF1088_RS20035

19. L-rhamnose isomerase, EC 5.3.1.14
   L-Rhamnose <=> L-Rhamnulose  (cytosol)
   Genes: (HMPREF1088_RS24680 or WP_002587567.1) or (WP_002587567.1 or HMPREF1088_RS24680)

20. rhamnulokinase, EC 2.7.1.5
   ATP + L-Rhamnulose => ADP + H+ + L-Rhamnulose 1-phosphate  (cytosol)
   Genes: HMPREF1088_RS24670 or HMPREF1088_RS21340 or WP_002587565.1

21. D-Sorbitol Dehydrogenase (D-Fructose Producing), EC 1.1.1.14, 1.1.1.15
   NAD+ + D-glucitol => D-Fructose + H+ + NADH  (cytosol)
   Genes: HMPREF1088_RS23540 or HMPREF1088_RS02710

22. Hexokinase (D-Fructose:ATP), EC 2.7.1.1, 2.7.1.4
   ATP + D-Fructose => ADP + D-Fructose 6-phosphate + H+  (cytosol)

23. xylose isomerase, EC 5.3.1.5
   D-glucose <=> D-Fructose  (cytosol)
   Genes: (WP_002588174.1 or WP_002586102.1 or WP_002588548.1 or WP_002586103.1 or WP_002588454.1 or HMPREF1088_RS24180 or WP_002586145.1) or (WP_002585462.1 or HMPREF1088_RS23740 or HMPREF1088_RS05345)

24. salicylaldehyde:NAD+ oxidoreductase
   H2O + NAD+ + Salicylaldehyde <=> 2 H+ + NADH + Salicylic acid, o-Hydroxybenzoic acid  (cytosol)
   Genes: HMPREF1088_RS13555 or WP_002583313.1

Genes: HMPREF1088_RS14625, HMPREF1088_RS04595, WP_002583881.1, HMPREF1088_RS04545, HMPREF1088_RS10310, HMPREF1088_RS16540, HMPREF1088_RS22155, HMPREF1088_RS24185, WP_002585610.1, WP_002586719.1, WP_002585620.1, WP_002584190.1, HMPREF1088_RS01090, WP_002585172.1, HMPREF1088_RS23015, HMPREF1088_RS18965, HMPREF1088_RS24200, HMPREF1088_RS04350, HMPREF1088_RS20430, HMPREF1088_RS18970, HMPREF1088_RS13625, HMPREF1088_RS16535, WP_002584158.1, HMPREF1088_RS06770, HMPREF1088_RS08870, WP_002584160.1, HMPREF1088_RS08875, HMPREF1088_RS23685, HMPREF1088_RS00995, WP_038259197.1, WP_002587322.1, HMPREF1088_RS20040, HMPREF1088_RS23960, WP_002584695.1, HMPREF1088_RS07665, HMPREF1088_RS00725, HMPREF1088_RS05325, HMPREF1088_RS24075, WP_002584232.1, HMPREF1088_RS05885, HMPREF1088_RS08510, WP_002584487.1, HMPREF1088_RS13085, WP_002587774.1, WP_002585671.1, HMPREF1088_RS20035, HMPREF1088_RS24680, WP_002587567.1, HMPREF1088_RS24670, HMPREF1088_RS21340, WP_002587565.1, HMPREF1088_RS24685, WP_002587568.1, HMPREF1088_RS23540, HMPREF1088_RS02710, HMPREF1088_RS13555, WP_002583313.1, WP_002586035.1, HMPREF1088_RS02235, HMPREF1088_RS02415, WP_002586067.1, WP_002588174.1, WP_002586102.1, WP_002588548.1, WP_002586103.1, WP_002588454.1, HMPREF1088_RS24180, WP_002586145.1, WP_002585462.1, HMPREF1088_RS23740, HMPREF1088_RS05345

Subsystem: Fructose and mannose metabolism